One subsystem of Path2Models BMID000000142094, a genome-scale metabolic model of Bacillus subtilis QB928: 1 reaction and 6 genes.
The model assigns no subsystems; reactions are grouped by the KEGG pathway of their KEGG reaction, so a group may be only a fragment of its pathway. Arrows are two-way because the pipeline did not curate directions.

1. Acetyl-CoA:carbon-dioxide ligase (ADP-forming), EC 6.4.1.2
   H(+) + malonyl-CoA(5-) + ADP + phosphate <=> acetyl-CoA(4-) + ATP + bicarbonate  (intracellular)
   Genes: B657_18239 or B657_18240 or B657_24340 or B657_24350 or B657_29200 or B657_29210

Genes: B657_18239, B657_18240, B657_24340, B657_24350, B657_29200, B657_29210

Subsystem: Aflatoxin biosynthesis